2016_02_09_model (marichards/methanococcus): Purine Conversions; Pyrimidine Conversions
Organism: an organism or community that the file does not name
8 reactions and 1 gene.

1. ATP:nucleoside-diphosphate phosphatransferase, EC 2.7.4.6
   ATP + UDP <=> ADP + UTP  (cytosol)
   Genes: mmp0283

2. ATP:nucleoside-diphosphate phosphatransferase, EC 2.7.4.6
   ATP + dADP <=> ADP + dATP  (cytosol)
   Genes: mmp0283

3. ATP:nucleoside-diphosphate phosphatransferase, EC 2.7.4.6
   ATP + CDP <=> ADP + CTP  (cytosol)
   Genes: mmp0283

4. ATP:nucleoside-diphosphate phosphatransferase, EC 2.7.4.6
   ATP + dCDP <=> ADP + dCTP  (cytosol)
   Genes: mmp0283

5. ATP:nucleoside-diphosphate phosphatransferase, EC 2.7.4.6
   ATP + IDP <=> ADP + ITP  (cytosol)
   Genes: mmp0283

6. ATP:nucleoside-diphosphate phosphatransferase, EC 2.7.4.6
   ATP + dTDP <=> ADP + TTP  (cytosol)
   Genes: mmp0283

7. ATP:nucleoside-diphosphate phosphatransferase, EC 2.7.4.6
   ATP + dGDP <=> ADP + dGTP  (cytosol)
   Genes: mmp0283

8. ATP:nucleoside-diphosphate phosphatransferase, EC 2.7.4.6
   ATP + GDP <=> ADP + GTP  (cytosol)
   Genes: mmp0283